One subsystem of JB_bin_3_pep (JianfengLiu1/Biohydrogen_GEMs_iMeta), a genome-scale metabolic model of an organism or community that the file does not name: 1 reaction.
The model file names no subsystems; reactions are grouped by the subsystem or pathway that their identifiers have in BiGG, VMH, KEGG or MetaCyc, so a group may be only a fragment of its pathway.

Boundary reactions, cytosol, leaves the system: Isobutanol.

Subsystem: Transport of unknown mechanism